Reactions with no subsystem in Acinetobacter baumannii OIFC047
Subsystem of AGORA2 Acinetobacter baumannii OIFC047, a genome-scale metabolic model of Acinetobacter baumannii OIFC047, version 2.01. It holds 19 reactions and 8 genes.

1. ATP synthase (four protons for one ATP), periplasmatic (ATPS4pp)
   ADP [cytosol] + 4 H+ [periplasm] + phosphate [cytosol] => ATP [cytosol] + H2O [cytosol] + 3 H+ [cytosol]

2. cytochrome oxidase bd (ubiquinol-8: 2 protons), periplasmatic (CYTBDpp)
   2 H+ [cytosol] + 0.5 O2 [cytosol] + Ubiquinol-8 [cytosol] => H2O [cytosol] + 2 H+ [periplasm] + Ubiquinone-8 [cytosol]

3. FMNH2-dependent monooxygenase (FDMO), EC 1.14.14.5
   Reduced FMN + Isethionic acid + O2 => FMN + glycolaldehyde + H2O + H+ + Sulfite  (cytosol)
   Genes: ACIN5047_RS21130
   MetaNetX MNXR82815

4. FMNH2-dependent monooxygenase (methanesulfonate) (FDMO2), EC 1.14.14.34, 1.14.14.5, 1.14.14.
   Reduced FMN + methanesulfonate + O2 => formaldehyde + FMN + H2O + H+ + Sulfite  (cytosol)
   Genes: ACIN5047_RS21130
   MetaNetX MNXR82816

5. FMNH2-dependent monooxygenase (ethanesulfonate) (FDMO3)
   ethanesulfonate + Reduced FMN + O2 => Acetaldehyde + FMN + H2O + H+ + Sulfite  (cytosol)
   Genes: ACIN5047_RS21130
   MetaNetX MNXR82817

6. FMNH2-dependent monooxygenase (butanesulfonate) (FDMO4), EC 1.14.14.5
   butanesulfonate + Reduced FMN + O2 => Butanal + FMN + H2O + H+ + Sulfite  (cytosol)
   Genes: ACIN5047_RS21130
   MetaNetX MNXR82818

7. FMN-dependent monooxygenase (hexanesulfonate) (FDMO5)
   Reduced FMN + hexanesulfonate + O2 => FMN + H2O + H+ + hexanal + Sulfite  (cytosol)
   Genes: ACIN5047_RS21130
   MetaNetX MNXR94327

8. FMNH2-dependent monooxygenase (sulfoacetate) (FDMO6)
   Reduced FMN + O2 + sulfoacetate => FMN + glyoxylate + H2O + H+ + Sulfite  (cytosol)
   Genes: ACIN5047_RS21130
   MetaNetX MNXR82820

9. ferredoxin oxidoreductase (FRDOr), EC 1.18.1.2
   Reduced ferredoxin + NADP+ <=> Oxidized ferredoxin + H+ + NADPH  (cytosol)
   Genes: ACIN5047_RS15715 or ACIN5047_RS09320
   MetaNetX MNXR2293

10. hydrogenase (ubiquinone-8: 2 protons), periplasmatic (HYD1pp)
   Hydrogen [cytosol] + 2 H+ [cytosol] + Ubiquinone-8 [cytosol] => 2 H+ [periplasm] + Ubiquinol-8 [cytosol]

11. NADH dehydrogenase (ubiquinone-8 ) (NADH5), EC 1.6.5.3
   H+ + NADH + Ubiquinone-8 => NAD+ + Ubiquinol-8  (cytosol)
   Genes: ACIN5047_RS16635 or ACIN5047_RS04325 or ACIN5047_RS18035
   MetaNetX MNXR83430

12. NADH dehydrogenase (ubiquinone-8 & 3.5 protons), periplasmatic (NADH6pp)
   4.5 H+ [cytosol] + NADH [cytosol] + Ubiquinone-8 [cytosol] => 3.5 H+ [periplasm] + NAD+ [cytosol] + Ubiquinol-8 [cytosol]

13. NADH dehydrogenase (demethylmenaquinone-8 & 0 protons) (NADH9), EC 1.6.5.3
   2-Demethylmenaquinone 8 + H+ + NADH => 2-Demethylmenaquinol 8 + NAD+  (cytosol)
   Genes: ACIN5047_RS04325 or ACIN5047_RS16635 or ACIN5047_RS18035
   MetaNetX MNXR26765

14. nitrite Reductase (NADH) (NTRIR2x), EC 1.7.1.15
   5 H+ + 3 NADH + Nitrite => 2 H2O + 3 NAD+ + Ammonium  (cytosol)
   Genes: 903933.3.1138_49.peg or 903933.3.1139_49.peg
   MetaNetX MNXR83471

15. Nitrite reductase (NADP) (NTRIR2y), EC 1.7.1.4
   5 H+ + 3 NADPH + Nitrite => 2 H2O + 3 NADP+ + Ammonium  (cytosol)
   Genes: 903933.3.1138_49.peg or 903933.3.1139_49.peg
   MetaNetX MNXR83472

16. Cytochrome oxidase, proton pump (Menaquinol), periplasmatic (CYOmqpp)
   4 H+ [cytosol] + Menaquinol 8 [cytosol] + 0.5 O2 [cytosol] => H2O [cytosol] + 4 H+ [periplasm] + Menaquinone 8 [cytosol]

17. NADH dehydrogenase (menaquinone-8 & 0 protons) (NADH10), EC 1.6.5.3
   H+ + Menaquinone 8 + NADH => Menaquinol 8 + NAD+  (cytosol)
   Genes: ACIN5047_RS18035 or ACIN5047_RS16635 or ACIN5047_RS04325
   MetaNetX MNXR83428

18. cytochrome oxidase bd (menaquinol-8: 2 protons), periplasmatic (CYTBD2pp)
   2 H+ [cytosol] + Menaquinol 8 [cytosol] + 0.5 O2 [cytosol] => H2O [cytosol] + 2 H+ [periplasm] + Menaquinone 8 [cytosol]

19. bio1
   0.0030965 10-Formyltetrahydrofolate + 0.0030965 2-Demethylmenaquinone 8 + 0.0030965 5-Methyltetrahydrofolate + 0.0030965 acyl carrier protein + 0.025011 Peptidoglycan polymer (n subunits) + 0.0030965 Adenosylcobalamin + 0.42793 L-alanine + 0.0030965 S-Adenosyl-L-methionine + 0.2467 L-arginine + 0.20083 L-asparagine + 0.20083 L-aspartate + 40.1102 ATP + 0.0030965 calcium(2+) + 0.0030965 Chloride + 0.010648 cardiolipin (tetraoctadecanoyl, n-C18:0) + 0.010648 cardiolipin (14-methyl-hexadecanoyl, anteiso-C17) + 0.010648 cardiolipin (15-methyl-hexadecanoyl, iso-C17) + 0.0030965 CoA + 0.0030965 Co2+ + 0.025011 core oligosaccharide lipid A + 0.084104 CTP + 0.0030965 Cu2+ + 0.076147 L-cysteine + 0.019579 dATP + 0.012465 dCTP + 0.012465 dGTP + DNA replication + 0.02504 dTDP-L-rhamnose + 0.019579 dTTP + 0.0030965 FAD + 0.0030965 Fe2+ + 0.0030965 Fe3+ + 0.21909 L-glutamine + 0.21909 L-glutamate + 0.50987 Glycine + 0.0030965 Reduced glutathione + 0.13541 GTP + 35.5403 H2O + 0.079264 L-histidine + 0.2418 L-isoleucine + 0.0030965 potassium + 0.02504 KDO(2)-lipid IV(A) with laurate + 0.37539 L-leucine + 0.28544 L-lysine + 0.1278 L-methionine + 0.0030965 magnesium + 0.0030965 Mn2+ + 0.0030965 Menaquinone 8 + 0.0030965 NAD+ + 0.0030965 NADP+ + 0.010648 phosphatidylethanolamine (dioctadecanoyl, n-C18:0) + 0.010648 Phosphatidylethanolamine (14-methyl-hexadecanoyl, anteiso-C17) + 0.010648 Phosphatidylethanolamine (15-methyl-hexadecanoyl, iso-C17) + 0.010648 Phosphatidylglycerol (dioctadecanoyl, n-C18:0) + 0.010648 Phosphatidylglycerol (14-methyl-hexadecanoyl, anteiso-C17) + 0.010648 Phosphatidylglycerol (15-methyl-hexadecanoyl, iso-C17) + 0.15452 L-phenylalanine + 0.0030965 Protoheme + 0.18435 L-proline + Protein biosynthesis + 0.0030965 Putrescine + 0.0030965 Pyridoxal 5-phosphate + 0.0030965 Ubiquinone-8 + 0.0030965 Riboflavin + RNA transcription + 0.17946 L-serine + 0.0030965 Siroheme + 0.0030965 sulfate + 0.0030965 Spermidine + 0.0030965 5,6,7,8-Tetrahydrofolate + 0.0030965 Thiamine diphosphate + 0.21107 L-threonine + 0.047202 L-tryptophan + 0.12068 L-tyrosine + 0.025011 Undecaprenyl diphosphate + 0.090832 UTP + 0.35223 L-valine + 0.0030965 Zinc => 0.025011 Peptidoglycan polymer (n-1 subunits) + 40 ADP + 0.0030965 apoprotein + Produced biomass + 0.0030965 Cobinamide + 0.0030965 5,6-Dimethylbenzimidazole + 40 H+ + 39.9969 phosphate + 0.48461 Diphosphate  (cytosol)

Genes: ACIN5047_RS21130, ACIN5047_RS15715, ACIN5047_RS09320, ACIN5047_RS18035, ACIN5047_RS16635, ACIN5047_RS04325, 903933.3.1138_49.peg, 903933.3.1139_49.peg